Cardiolipin Biosynthesis CL(i-12:0/i-15:0/i-20:0/i-24:0) (SMP0052300, PW053208)

Organism: Homo sapiens
Category: Disease

Steps:
1. NADH + Dihydroxyacetone phosphate + Hydrogen Ion => NAD + Glycerol 3-phosphate; enzyme: Glycerol-3-phosphate dehydrogenase [NAD(+)], cytoplasmic (GPD1)
2. Isododecanoyl-CoA + Glycerol 3-phosphate => Coenzyme A + LPA(i-12:0/0:0); enzyme: Glycerol-3-phosphate acyltransferase 1, mitochondrial (GPAM)
3. LPA(i-12:0/0:0) + Isopentadecanoyl-CoA => Coenzyme A + PA(i-12:0/i-15:0); enzyme: 1-acyl-sn-glycerol-3-phosphate acyltransferase epsilon (AGPAT5)
4. Cytidine triphosphate + PA(i-12:0/i-15:0) => Pyrophosphate + CDP-DG(i-12:0/i-15:0); enzyme: Phosphatidate cytidylyltransferase 2 (CDS2); EC 2.7.7.41
5. Glycerol 3-phosphate + CDP-DG(i-12:0/i-15:0) => PGP(i-12:0/i-15:0) + Cytidine monophosphate; enzyme: CDP-diacylglycerol--glycerol-3-phosphate 3-phosphatidyltransferase, mitochondrial (PGS1); EC 2.7.8.5
6. PGP(i-12:0/i-15:0) + Water => PG(i-12:0/i-15:0) + Phosphate; enzyme: Phosphatidylglycerophosphatase and protein-tyrosine phosphatase 1 (PTPMT1)
7. CDP-DG(i-20:0/i-24:0) + PG(i-12:0/i-15:0) => Cytidine monophosphate + CL(i-12:0/i-15:0/i-20:0/i-24:0); enzyme: Cardiolipin synthase (CRLS1)

Linked pathways:
Glycolysis via Dihydroxyacetone phosphate

Proteins:
Phosphatidate cytidylyltransferase 2 (CDS2, O95674); Cardiolipin synthase (CRLS1, Q9UJA2); CDP-diacylglycerol--glycerol-3-phosphate 3-phosphatidyltransferase, mitochondrial (PGS1, Q32NB8); Glycerol-3-phosphate acyltransferase 1, mitochondrial (GPAM, Q9HCL2); Glycerol-3-phosphate dehydrogenase [NAD(+)], cytoplasmic (GPD1, P21695); Phosphatidylglycerophosphatase and protein-tyrosine phosphatase 1 (PTPMT1, Q8WUK0); 1-acyl-sn-glycerol-3-phosphate acyltransferase epsilon (AGPAT5, Q9NUQ2)

Metabolites:
CDP-DG(i-12:0/i-15:0); CDP-DG(i-20:0/i-24:0); CL(i-12:0/i-15:0/i-20:0/i-24:0); Coenzyme A; Cytidine monophosphate; Cytidine triphosphate; Dihydroxyacetone phosphate; Glycerol 3-phosphate; Hydrogen Ion; Isododecanoyl-CoA; Isopentadecanoyl-CoA; LPA(i-12:0/0:0); NAD; NADH; PA(i-12:0/i-15:0); PG(i-12:0/i-15:0); PGP(i-12:0/i-15:0); Phosphate; Pyrophosphate; Water

Description:
Cardiolipin (CL) is an important component of the inner mitochondrial membrane where it constitutes about 20% of the total lipid composition. It is essential for the optimal function of numerous enzymes that are involved in mitochondrial energy metabolism. (Wikipedia) Cardiolipin biosynthesis occurs mainly in the mitochondria, but there also exists an alternative synthesis route for CDP-diacylglycerol that takes place in the endoplasmic reticulum. This second route may supplement this pathway. All membrane-localized enzymes are coloured dark green in the image. First, dihydroxyacetone phosphate (or glycerone phosphate) from glycolysis is used by the cytosolic enzyme glycerol-3-phosphate dehydrogenase [NAD(+)] to synthesize sn-glycerol 3-phosphate. Second, the mitochondrial outer membrane enzyme glycerol-3-phosphate acyltransferase esterifies an acyl-group to the sn-1 position of sn-glycerol 3-phosphate to form 1-acyl-sn-glycerol 3-phosphate (lysophosphatidic acid or LPA). Third, the enzyme 1-acyl-sn-glycerol-3-phosphate acyltransferase converts LPA into phosphatidic acid (PA or 1,2-diacyl-sn-glycerol 3-phosphate) by esterifying an acyl-group to the sn-2 position of the glycerol backbone. PA is then transferred to the inner mitochondrial membrane to continue cardiolipin synthesis. Fourth, magnesium-dependent phosphatidate cytidylyltransferase catalyzes the conversion of PA into CDP-diacylglycerol. Fifth, CDP-diacylglycerol--glycerol-3-phosphate 3-phosphatidyltransferase synthesizes phosphatidylglycerophosphate (PGP). Sixth, phosphatidylglycerophosphatase and protein-tyrosine phosphatase dephosphorylates PGP to form phosphatidylglycerol (PG). Last, cardiolipin synthase catalyzes the synthesis of cardiolipin by transferring a phosphatidyl group from a second CDP-diacylglycerol to PG. It requires a divalent metal cation cofactor. Newly synthesized cardiolipins undergo remodeling, a process carried out by the enzyme tafazzin. A mutated tafazzin gene disrupts this post-synthetic remodeling and causes Barth syndrome (BTHS), an X-linked human disease (PMID: 16973164). BTHS patients seem to lack acyl specificity and consequently, many potential cardiolipin species can exist (PMID: 16226238).

References:
PMID 16678169, PMID 21173190, PMID 22409430, PMID 18238778, PMID 16460752, PMID 24549054, PMID 7772607, PMID 14702039, PMID 17974005